iYL1228 strain model iKP_HM1190: Transport, Outer Membrane Porin (part 1 of 2)
Organism: Klebsiella pneumoniae strain iKP_HM1190
240 reactions and 5 genes.

reaction | equation | compartment | EC | gene rule | PMID
23cAMP transport via diffusion (extracellular to periplasm) | 2',3'-Cyclic AMP [extracellular space] ⇌ 2',3'-Cyclic AMP [periplasm] | several | - | KPHM_01350 or KPHM_01180 or KPHM_05416 or KPHM_03897 | -
23cCMP transport via diffusion (extracellular to periplasm) | 2',3'-Cyclic CMP [extracellular space] ⇌ 2',3'-Cyclic CMP [periplasm] | several | - | KPHM_01350 or KPHM_01180 or KPHM_05416 or KPHM_03897 | -
23cGMP transport via diffusion (extracellular to periplasm) | 2',3'-Cyclic GMP [extracellular space] ⇌ 2',3'-Cyclic GMP [periplasm] | several | - | KPHM_01350 or KPHM_01180 or KPHM_05416 or KPHM_03897 | -
23cUMP transport via diffusion (extracellular to periplasm) | 2',3'-Cyclic UMP [extracellular space] ⇌ 2',3'-Cyclic UMP [periplasm] | several | - | KPHM_01350 or KPHM_01180 or KPHM_05416 or KPHM_03897 | -
2,3-diaminopropionate transport via diffusion | 2,3-diaminopropionate [extracellular space] ⇌ 2,3-diaminopropionate [periplasm] | several | - | KPHM_01350 or KPHM_01180 or KPHM_05416 or KPHM_03897 | -
Meso-2,6-Diaminoheptanedioate transport via diffusion (extracellular to periplasm) | Meso-2,6-Diaminoheptanedioate [extracellular space] ⇌ Meso-2,6-Diaminoheptanedioate [periplasm] | several | - | KPHM_01350 or KPHM_01180 or KPHM_05416 or KPHM_03897 | -
Dihydroxyphenylacetaldehyde transport via diffusion (extracellular to periplasm) | 3,4-Dihydroxyphenylacetaldehyde [extracellular space] ⇌ 3,4-Dihydroxyphenylacetaldehyde [periplasm] | several | - | KPHM_01350 or KPHM_01180 or KPHM_05416 or KPHM_03897 | -
3AMP transport via diffusion (extracellular to periplasm) | 3 AMP C10H12N5O7P [extracellular space] ⇌ 3 AMP C10H12N5O7P [periplasm] | several | - | KPHM_01350 or KPHM_01180 or KPHM_05416 or KPHM_03897 | -
3CMP transport via diffusion (extracellular to periplasm) | 3 CMP C9H12N3O8P [extracellular space] ⇌ 3 CMP C9H12N3O8P [periplasm] | several | - | KPHM_01350 or KPHM_01180 or KPHM_05416 or KPHM_03897 | -
3GMP transport via diffusion (extracellular to periplasm) | Guanosine 3 phosphate C10H12N5O8P [extracellular space] ⇌ Guanosine 3 phosphate C10H12N5O8P [periplasm] | several | - | KPHM_01350 or KPHM_01180 or KPHM_05416 or KPHM_03897 | -
LalaDgluMdap (tripeptide) transport via diffusion (extracellular to periplasm) | L-alanine-D-glutamate-meso-2,6-diaminoheptanedioate [extracellular space] ⇌ L-alanine-D-glutamate-meso-2,6-diaminoheptanedioate [periplasm] | several | - | KPHM_01350 or KPHM_01180 or KPHM_05416 or KPHM_03897 | -
3UMP transport via diffusion (extracellular to periplasm) | 3 UMP C9H11N2O9P [extracellular space] ⇌ 3 UMP C9H11N2O9P [periplasm] | several | - | KPHM_01350 or KPHM_01180 or KPHM_05416 or KPHM_03897 | -
4-hydroxyphenylacetaldehyde transport via diffusion (extracellular to periplasm) | 4-Hydroxyphenylacetaldehyde [extracellular space] ⇌ 4-Hydroxyphenylacetaldehyde [periplasm] | several | - | KPHM_01350 or KPHM_01180 or KPHM_05416 or KPHM_03897 | -
LalaDgluMdapDala (pentapeptide) transport via diffusion (extracellular to periplasm) | L-alanine-D-glutamate-meso-2,6-diaminoheptanedioate-D-alanine [extracellular space] ⇌ L-alanine-D-glutamate-meso-2,6-diaminoheptanedioate-D-alanine [periplasm] | several | - | KPHM_01350 or KPHM_01180 or KPHM_05416 or KPHM_03897 | -
5-Dehydro-D-gluconate transport via diffusion (extracellular to periplasm) | 5-Dehydro-D-gluconate [extracellular space] ⇌ 5-Dehydro-D-gluconate [periplasm] | several | - | KPHM_01350 or KPHM_01180 or KPHM_05416 or KPHM_03897 | -
4-aminobutyrate transport via diffusion (extracellular to periplasm) | 4-Aminobutanoate [periplasm] → 4-Aminobutanoate [extracellular space] | several | - | KPHM_01350 or KPHM_01180 or KPHM_05416 or KPHM_03897 | -
Acetaldehyde transport via diffusion (extracellular to periplasm) | Acetaldehyde [extracellular space] ⇌ Acetaldehyde [periplasm] | several | - | KPHM_01350 or KPHM_01180 or KPHM_05416 or KPHM_03897 | -
N-acetyl-D-galactosamine 1-phosphate transport via diffusion (extracellular to periplasm) | N-Acetyl-D-galactosamine 1-phosphate [extracellular space] ⇌ N-Acetyl-D-galactosamine 1-phosphate [periplasm] | several | - | KPHM_01350 or KPHM_01180 or KPHM_05416 or KPHM_03897 | -
N-acetyl-D-galactosamine transport via diffusion (extracellular to periplasm) | N-Acetyl-D-galactosamine [extracellular space] ⇌ N-Acetyl-D-galactosamine [periplasm] | several | - | KPHM_01350 or KPHM_01180 or KPHM_05416 or KPHM_03897 | -
N-acetyl-D-glucosamine 1-phosphate transport via diffusion (extracellular to periplasm) | N-Acetyl-D-glucosamine 1-phosphate [extracellular space] ⇌ N-Acetyl-D-glucosamine 1-phosphate [periplasm] | several | - | KPHM_01350 or KPHM_01180 or KPHM_05416 or KPHM_03897 | -
N-Acetyl-D-glucosamine transport via diffusion (extracellular to periplasm) | N-Acetyl-D-glucosamine [extracellular space] ⇌ N-Acetyl-D-glucosamine [periplasm] | several | - | KPHM_01350 or KPHM_01180 or KPHM_05416 or KPHM_03897 | -
N-acetyl-D-mannosamine transport via diffusion (extracellular to periplasm) | N-Acetyl-D-mannosamine [periplasm] → N-Acetyl-D-mannosamine [extracellular space] | several | - | KPHM_01350 or KPHM_01180 or KPHM_05416 or KPHM_03897 | -
N-acetylmuramate transport via diffusion (extracellular to periplasm) | N-Acetylmuramate [extracellular space] → N-Acetylmuramate [periplasm] | several | - | KPHM_01350 or KPHM_01180 or KPHM_05416 or KPHM_03897 | -
O-Acetyl-L-serine transport via diffusion (extracellular to periplasm) | O-Acetyl-L-serine [extracellular space] ⇌ O-Acetyl-L-serine [periplasm] | several | - | KPHM_01350 or KPHM_01180 or KPHM_05416 or KPHM_03897 | -
Acetate transport via diffusion (extracellular to periplasm) | Acetate [extracellular space] ⇌ Acetate [periplasm] | several | - | KPHM_01350 or KPHM_01180 or KPHM_05416 or KPHM_03897 | -
Adenine transport via diffusion (extracellular to periplasm) | Adenine [extracellular space] ⇌ Adenine [periplasm] | several | - | KPHM_01350 or KPHM_01180 or KPHM_05416 or KPHM_03897 | -
Agmatine transport via diffusion (extracellular to periplasm) | Agmatine [extracellular space] ⇌ Agmatine [periplasm] | several | - | KPHM_01350 or KPHM_01180 or KPHM_05416 or KPHM_03897 | -
Alpha-ketoglutarate transport via diffusion (extracellular to periplasm) | 2-Oxoglutarate [periplasm] → 2-Oxoglutarate [extracellular space] | several | - | KPHM_01350 or KPHM_01180 or KPHM_05416 or KPHM_03897 | -
D-alanyl-D-alanine (DalaDala) transport via diffusion (extracellular to periplasm) | D-Alanyl-D-alanine [extracellular space] ⇌ D-Alanyl-D-alanine [periplasm] | several | - | KPHM_01350 or KPHM_01180 or KPHM_05416 or KPHM_03897 | -
L-alanine transport via diffusion (extracellular to periplasm) | L-Alanine [extracellular space] ⇌ L-Alanine [periplasm] | several | - | KPHM_01350 or KPHM_01180 or KPHM_05416 or KPHM_03897 | -
Allose transport via diffusion (extracellular to periplasm) | D-Allose [extracellular space] ⇌ D-Allose [periplasm] | several | - | KPHM_01350 or KPHM_01180 or KPHM_05416 or KPHM_03897 | -
AMP transport via diffusion (extracellular to periplasm) | AMP C10H12N5O7P [extracellular space] ⇌ AMP C10H12N5O7P [periplasm] | several | - | KPHM_01350 or KPHM_01180 or KPHM_05416 or KPHM_03897 | -
GlcNAc-anhMurNAc transport via diffusion (extracellular to periplasm) | N-Acetyl-D-glucosamine(anhydrous)N-Acetylmuramic acid [extracellular space] ⇌ N-Acetyl-D-glucosamine(anhydrous)N-Acetylmuramic acid [periplasm] | several | - | KPHM_01350 or KPHM_01180 or KPHM_05416 or KPHM_03897 | -
L-arabinose transport via diffusion (extracellular to periplasm) | L-Arabinose [extracellular space] ⇌ L-Arabinose [periplasm] | several | - | KPHM_01350 or KPHM_01180 or KPHM_05416 or KPHM_03897 | -
L-arginine transport via diffusion (extracellular to periplasm) | L-Arginine [extracellular space] ⇌ L-Arginine [periplasm] | several | - | KPHM_01350 or KPHM_01180 or KPHM_05416 or KPHM_03897 | -
L-ascorbate transport via diffusion (extracellular to periplasm) | L-Ascorbate [extracellular space] ⇌ L-Ascorbate [periplasm] | several | - | KPHM_01350 or KPHM_01180 or KPHM_05416 or KPHM_03897 | -
L-asparagine transport via diffusion (extracellular to periplasm) | L-Asparagine [extracellular space] ⇌ L-Asparagine [periplasm] | several | - | KPHM_01350 or KPHM_01180 or KPHM_05416 or KPHM_03897 | -
Arsenite transport via diffusion (extracellular to periplasm) | Arsenite [extracellular space] ⇌ Arsenite [periplasm] | several | - | KPHM_01350 or KPHM_01180 or KPHM_05416 or KPHM_03897 | -
L-aspartate transport via diffusion (extracellular to periplasm) | L-Aspartate [extracellular space] ⇌ L-Aspartate [periplasm] | several | - | KPHM_01350 or KPHM_01180 or KPHM_05416 or KPHM_03897 | -
Beta-alanine transport via diffusion (extracellular to periplasm) | Beta-Alanine [extracellular space] ⇌ Beta-Alanine [periplasm] | several | - | KPHM_01350 or KPHM_01180 or KPHM_05416 or KPHM_03897 | -
Butanesulfonate transport via diffusion (extracellular to periplasm) | Butanesulfonate [extracellular space] ⇌ Butanesulfonate [periplasm] | several | - | KPHM_01350 or KPHM_01180 or KPHM_05416 or KPHM_03897 | -
Butyrate transport via diffusion (extracellular to periplasm) | Butyrate (n-C4:0) [extracellular space] ⇌ Butyrate (n-C4:0) [periplasm] | several | - | KPHM_01350 or KPHM_01180 or KPHM_05416 or KPHM_03897 | -
Calcium (Ca+2) transport via diffusion (extracellular to periplasm) | Calcium [extracellular space] ⇌ Calcium [periplasm] | several | 3.6.3.8 | KPHM_01350 or KPHM_01180 or KPHM_05416 or KPHM_03897 | -
Cadmium (Cd+2) transport via diffusion (extracellular to periplasm) | Cadmium [extracellular space] ⇌ Cadmium [periplasm] | several | - | KPHM_01350 or KPHM_01180 or KPHM_05416 or KPHM_03897 | -
L-Cysteinylglycine transport via diffusion (extracellular to periplasm) | Cys Gly C5H10N2O3S [extracellular space] ⇌ Cys Gly C5H10N2O3S [periplasm] | several | - | KPHM_01350 or KPHM_01180 or KPHM_05416 or KPHM_03897 | -
Choline transport via diffusion (extracellular to periplasm) | Choline C5H14NO [extracellular space] ⇌ Choline C5H14NO [periplasm] | several | - | KPHM_01350 or KPHM_01180 or KPHM_05416 or KPHM_03897 | -
Chloride (Cl-1) transport via diffusion (extracellular to periplasm) | Chloride [extracellular space] ⇌ Chloride [periplasm] | several | - | KPHM_01350 or KPHM_01180 or KPHM_05416 or KPHM_03897 | -
CMP transport via diffusion (extracellular to periplasm) | CMP C9H12N3O8P [extracellular space] ⇌ CMP C9H12N3O8P [periplasm] | several | - | KPHM_01350 or KPHM_01180 or KPHM_05416 or KPHM_03897 | -
CO2 transport via diffusion (extracellular to periplasm) | CO2 [extracellular space] ⇌ CO2 [periplasm] | several | - | KPHM_01350 or KPHM_01180 or KPHM_05416 or KPHM_03897 | -
Cobalt (Co+2) transport via diffusion (extracellular to periplasm) | Co2+ [extracellular space] ⇌ Co2+ [periplasm] | several | - | KPHM_01350 or KPHM_01180 or KPHM_05416 or KPHM_03897 | -
L-carnitine transport via diffusion (extracellular to periplasm) | L-Carnitine [extracellular space] ⇌ L-Carnitine [periplasm] | several | - | KPHM_01350 or KPHM_01180 or KPHM_05416 or KPHM_03897 | -
Cytosine transport via diffusion (extracellular to periplasm) | Cytosine [extracellular space] ⇌ Cytosine [periplasm] | several | - | KPHM_01350 or KPHM_01180 or KPHM_05416 or KPHM_03897 | -
Copper (Cu+2) transport via diffusion (extracellular to periplasm) | Copper [extracellular space] ⇌ Copper [periplasm] | several | - | KPHM_01350 or KPHM_01180 or KPHM_05416 or KPHM_03897 | -
Copper (Cu+1) transport via diffusion (extracellular to periplasm) | Cu+ [extracellular space] ⇌ Cu+ [periplasm] | several | - | KPHM_01350 or KPHM_01180 or KPHM_05416 or KPHM_03897 | -
Cyanide transport via diffusion (extracellular to periplasm) | Hydrogen cyanide [extracellular space] ⇌ Hydrogen cyanide [periplasm] | several | - | KPHM_01350 or KPHM_01180 or KPHM_05416 or KPHM_03897 | -
Cyanate transport via diffusion (extracellular to periplasm) | Cyanate [extracellular space] ⇌ Cyanate [periplasm] | several | - | KPHM_01350 or KPHM_01180 or KPHM_05416 or KPHM_03897 | -
D-cysteine transport via diffusion (extracellular to periplasm) | D-Cysteine [extracellular space] ⇌ D-Cysteine [periplasm] | several | - | KPHM_01350 or KPHM_01180 or KPHM_05416 or KPHM_03897 | -
L-cysteine transport via diffusion (extracellular to periplasm) | L-Cysteine [extracellular space] ⇌ L-Cysteine [periplasm] | several | - | KPHM_01350 or KPHM_01180 or KPHM_05416 or KPHM_03897 | -
Cytidine transport via diffusion (extracellular to periplasm) | Cytidine [extracellular space] ⇌ Cytidine [periplasm] | several | - | KPHM_01350 or KPHM_01180 or KPHM_05416 or KPHM_03897 | -
D-lactate transport via diffusion (extracellular to periplasm) | D-Lactate [extracellular space] ⇌ D-Lactate [periplasm] | several | - | KPHM_01350 or KPHM_01180 or KPHM_05416 or KPHM_03897 | -
D-Alanine transport via diffusion (extracellular to periplasm) | D-Alanine [extracellular space] ⇌ D-Alanine [periplasm] | several | - | KPHM_01350 or KPHM_01180 or KPHM_05416 or KPHM_03897 | -
DAMP transport via diffusion (extracellular to periplasm) | DAMP C10H12N5O6P [extracellular space] ⇌ DAMP C10H12N5O6P [periplasm] | several | - | KPHM_01350 or KPHM_01180 or KPHM_05416 or KPHM_03897 | -
1,5-Diaminopentane transport via diffusion (extracellular to periplasm) | 1,5-Diaminopentane [extracellular space] ⇌ 1,5-Diaminopentane [periplasm] | several | - | KPHM_01350 or KPHM_01180 or KPHM_05416 or KPHM_03897 | -
Decanoate transport via diffusion (extracellular to periplasm) | Decanoate (n-C10:0) [periplasm] → Decanoate (n-C10:0) [extracellular space] | several | - | KPHM_01350 or KPHM_01180 or KPHM_05416 or KPHM_03897 | -
DCMP transport via diffusion (extracellular to periplasm) | DCMP C9H12N3O7P [extracellular space] ⇌ DCMP C9H12N3O7P [periplasm] | several | - | KPHM_01350 or KPHM_01180 or KPHM_05416 or KPHM_03897 | -
2-dehydro-3-deoxy-D-gluconate transport via diffusion (extracellular to periplasm) | 2-Dehydro-3-deoxy-D-gluconate [extracellular space] ⇌ 2-Dehydro-3-deoxy-D-gluconate [periplasm] | several | - | KPHM_01350 or KPHM_01180 or KPHM_05416 or KPHM_03897 | -
DGMP transport via diffusion (extracellular to periplasm) | DGMP C10H12N5O7P [extracellular space] ⇌ DGMP C10H12N5O7P [periplasm] | several | - | KPHM_01350 or KPHM_01180 or KPHM_05416 or KPHM_03897 | -
Deoxyguanosine transport via diffusion (extracellular to periplasm) | Deoxyguanosine [extracellular space] ⇌ Deoxyguanosine [periplasm] | several | - | KPHM_01350 or KPHM_01180 or KPHM_05416 or KPHM_03897 | -
Dihydroxyacetone transport via diffusion (extracellular to periplasm) | Dihydroxyacetone [extracellular space] ⇌ Dihydroxyacetone [periplasm] | several | - | KPHM_01350 or KPHM_01180 or KPHM_05416 or KPHM_03897 | -
DIMP transport via diffusion (extracellular to periplasm) | DIMP C10H12N4O7P [extracellular space] ⇌ DIMP C10H12N4O7P [periplasm] | several | - | KPHM_01350 or KPHM_01180 or KPHM_05416 or KPHM_03897 | -
Deoxyinosine transport via diffusion (extracellular to periplasm) | Deoxyinosine [extracellular space] ⇌ Deoxyinosine [periplasm] | several | - | KPHM_01350 or KPHM_01180 or KPHM_05416 or KPHM_03897 | -
Dimethyl sulfoxide transport via diffusion (extracellular to periplasm) | Dimethyl sulfoxide [extracellular space] ⇌ Dimethyl sulfoxide [periplasm] | several | - | KPHM_01350 or KPHM_01180 or KPHM_05416 or KPHM_03897 | -
Dimethyl sulfide transport via diffusion (extracellular to periplasm) | Dimethyl sulfide [extracellular space] ⇌ Dimethyl sulfide [periplasm] | several | - | KPHM_01350 or KPHM_01180 or KPHM_05416 or KPHM_03897 | -
Dopamine transport via diffusion (extracellular to periplasm) | Dopamine [extracellular space] ⇌ Dopamine [periplasm] | several | - | KPHM_01350 or KPHM_01180 or KPHM_05416 or KPHM_03897 | -
D-serine transport via diffusion (extracellular to periplasm) | D-Serine [extracellular space] ⇌ D-Serine [periplasm] | several | - | KPHM_01350 or KPHM_01180 or KPHM_05416 or KPHM_03897 | -
DTMP transport via diffusion (extracellular to periplasm) | DTMP C10H13N2O8P [extracellular space] ⇌ DTMP C10H13N2O8P [periplasm] | several | - | KPHM_01350 or KPHM_01180 or KPHM_05416 or KPHM_03897 | -
DUMP transport via diffusion (extracellular to periplasm) | DUMP C9H11N2O8P [extracellular space] ⇌ DUMP C9H11N2O8P [periplasm] | several | - | KPHM_01350 or KPHM_01180 or KPHM_05416 or KPHM_03897 | -
Ethanolamine transport via diffusion (extracellular) | Ethanolamine [extracellular space] ⇌ Ethanolamine [periplasm] | several | - | KPHM_01350 or KPHM_01180 or KPHM_05416 or KPHM_03897 | -
Ethanesulfonate transport via diffusion (extracellular to periplasm) | Ethanesulfonate [extracellular space] ⇌ Ethanesulfonate [periplasm] | several | - | KPHM_01350 or KPHM_01180 or KPHM_05416 or KPHM_03897 | -
Ethanol transport via diffusion (extracellular to periplasm) | Ethanol [extracellular space] ⇌ Ethanol [periplasm] | several | - | KPHM_01350 or KPHM_01180 or KPHM_05416 or KPHM_03897 | -
Fructose 6-phosphate transport via diffusion (extracellular to periplasm) | D-Fructose 6-phosphate [extracellular space] ⇌ D-Fructose 6-phosphate [periplasm] | several | - | KPHM_01350 or KPHM_01180 or KPHM_05416 or KPHM_03897 | -
Formaldehyde transport via diffusion (extracellular to periplasm) | Formaldehyde [extracellular space] ⇌ Formaldehyde [periplasm] | several | - | KPHM_01350 or KPHM_01180 or KPHM_05416 or KPHM_03897 | -
Iron (II) transport via diffusion (extracellular to periplasm) | Fe2+ [extracellular space] ⇌ Fe2+ [periplasm] | several | - | KPHM_01350 or KPHM_01180 or KPHM_05416 or KPHM_03897 | -
Iron (III) transport via diffusion (extracellular to periplasm) | Iron (Fe3+) [extracellular space] ⇌ Iron (Fe3+) [periplasm] | several | - | KPHM_01350 or KPHM_01180 or KPHM_05416 or KPHM_03897 | -
Formate transport via diffusion (extracellular to periplasm) | Formate [periplasm] → Formate [extracellular space] | several | - | KPHM_01350 or KPHM_01180 or KPHM_05416 or KPHM_03897 | -
Fructoselysine transporter via diffusion (extracellular) | Fructoselysine [extracellular space] ⇌ Fructoselysine [periplasm] | several | - | KPHM_01350 or KPHM_01180 or KPHM_05416 or KPHM_03897 | -
D-fructuronate transport via diffusion (extracellular) | D-Fructuronate [extracellular space] ⇌ D-Fructuronate [periplasm] | several | - | KPHM_01350 or KPHM_01180 or KPHM_05416 or KPHM_03897 | -
D-fructose transport via diffusion (extracellular to periplasm) | D-Fructose [extracellular space] ⇌ D-Fructose [periplasm] | several | - | KPHM_01350 or KPHM_01180 or KPHM_05416 or KPHM_03897 | -
L-fucose transport via diffusion (extracellular to periplasm) | L-Fucose [extracellular space] ⇌ L-Fucose [periplasm] | several | - | KPHM_01350 or KPHM_01180 or KPHM_05416 or KPHM_03897 | -
Fumarate transport via diffusion (extracellular to periplasm) | Fumarate [periplasm] → Fumarate [extracellular space] | several | - | KPHM_01350 or KPHM_01180 or KPHM_05416 or KPHM_03897 | -
D-glucose 1-phosphate transport via diffusion | D-Glucose 1-phosphate [extracellular space] ⇌ D-Glucose 1-phosphate [periplasm] | several | - | KPHM_01350 or KPHM_01180 or KPHM_05416 or KPHM_03897 | -
Glycero-3-phosphocholine transport via diffusion (extracellular to periplasm) | Sn-Glycero-3-phosphocholine [extracellular space] ⇌ Sn-Glycero-3-phosphocholine [periplasm] | several | - | KPHM_01350 or KPHM_01180 or KPHM_05416 or KPHM_03897 | -
Glycero-3-phosphoethanolamine transport via diffusion (extracellular to periplasm) | Sn-Glycero-3-phosphoethanolamine [extracellular space] ⇌ Sn-Glycero-3-phosphoethanolamine [periplasm] | several | - | KPHM_01350 or KPHM_01180 or KPHM_05416 or KPHM_03897 | -
Glycerophoglycerol transport via diffusion (extracellular to periplasm) | Glycerophosphoglycerol [extracellular space] ⇌ Glycerophosphoglycerol [periplasm] | several | - | KPHM_01350 or KPHM_01180 or KPHM_05416 or KPHM_03897 | -
Glycero-3-phospho-1-inositol transport via diffusion (extracellular to periplasm) | Sn-Glycero-3-phospho-1-inositol [extracellular space] ⇌ Sn-Glycero-3-phospho-1-inositol [periplasm] | several | - | KPHM_01350 or KPHM_01180 or KPHM_05416 or KPHM_03897 | -
Glycerophosphserine transport via diffusion (extracellular to periplasm) | Glycerophosphoserine [extracellular space] ⇌ Glycerophosphoserine [periplasm] | several | - | KPHM_01350 or KPHM_01180 or KPHM_05416 or KPHM_03897 | -
Glucose 6-phosphate transport via diffusion (extracellular to periplasm) | D-Glucose 6-phosphate [extracellular space] ⇌ D-Glucose 6-phosphate [periplasm] | several | - | KPHM_01350 or KPHM_01180 or KPHM_05416 or KPHM_03897 | -
D-galactose 1-phosphate transport via diffusion (extracellular to periplasm) | Alpha-D-Galactose 1-phosphate [extracellular space] ⇌ Alpha-D-Galactose 1-phosphate [periplasm] | several | - | KPHM_01350 or KPHM_01180 or KPHM_05416 or KPHM_03897 | -
Beta D-galactose transport via diffusion (extracellular to periplasm) | Beta D-Galactose [extracellular space] ⇌ Beta D-Galactose [periplasm] | several | - | KPHM_01350 or KPHM_01180 or KPHM_05416 or KPHM_03897 | -
L-galactonate transport via diffusion (extracellular to periplasm) | L-Galactonate [extracellular space] ⇌ L-Galactonate [periplasm] | several | - | KPHM_01350 or KPHM_01180 or KPHM_05416 or KPHM_03897 | -
D-galactonate transport via diffusion (extracellular to periplasm) | D-Galactonate [extracellular space] ⇌ D-Galactonate [periplasm] | several | - | KPHM_01350 or KPHM_01180 or KPHM_05416 or KPHM_03897 | -
D-galactarte transport via diffusion (extracellular to periplasm) | D-Galactarate [extracellular space] ⇌ D-Galactarate [periplasm] | several | - | KPHM_01350 or KPHM_01180 or KPHM_05416 or KPHM_03897 | -
Galactitol transport via diffusion (extracellular to periplasm) | Galactitol [extracellular space] ⇌ Galactitol [periplasm] | several | - | KPHM_01350 or KPHM_01180 or KPHM_05416 or KPHM_03897 | -
D-galacturonate transport via diffusion (extracellular to periplasm) | D-Galacturonate [extracellular space] ⇌ D-Galacturonate [periplasm] | several | - | KPHM_01350 or KPHM_01180 or KPHM_05416 or KPHM_03897 | -
D-galactose transport via diffusion (extracellular to periplasm) | D-Galactose [extracellular space] ⇌ D-Galactose [periplasm] | several | - | KPHM_01350 or KPHM_01180 or KPHM_05416 or KPHM_03897 | -
D-glucosamine 6-phosphate transport via diffusion (extracellular to periplasm) | D-Glucosamine 6-phosphate [extracellular space] ⇌ D-Glucosamine 6-phosphate [periplasm] | several | - | KPHM_01350 or KPHM_01180 or KPHM_05416 or KPHM_03897 | -
D-glucosamine transport via diffusion (extracellular to periplasm) | D-Glucosamine [extracellular space] ⇌ D-Glucosamine [periplasm] | several | - | KPHM_01350 or KPHM_01180 or KPHM_05416 or KPHM_03897 | -
GDP transport via diffusion (extracellular to periplasm) | GDP C10H12N5O11P2 [extracellular space] ⇌ GDP C10H12N5O11P2 [periplasm] | several | - | KPHM_01350 or KPHM_01180 or KPHM_05416 or KPHM_03897 | -
D-gluconate transport via diffusion (extracellular to periplasm) | D-Gluconate [extracellular space] ⇌ D-Gluconate [periplasm] | several | - | KPHM_01350 or KPHM_01180 or KPHM_05416 or KPHM_03897 | -
D-glucarate transport via diffusion (extracellular to periplasm) | D-Glucarate [extracellular space] ⇌ D-Glucarate [periplasm] | several | - | KPHM_01350 or KPHM_01180 or KPHM_05416 or KPHM_03897 | -
D-glucuronate 1-phosphate transport via diffusion (extracellular to periplasm) | D-Glucuronate 1-phosphate [extracellular space] ⇌ D-Glucuronate 1-phosphate [periplasm] | several | - | KPHM_01350 or KPHM_01180 or KPHM_05416 or KPHM_03897 | -
D-glucuronat transport via diffusion (extracellular to periplasm) | D-Glucuronate [extracellular space] ⇌ D-Glucuronate [periplasm] | several | - | KPHM_01350 or KPHM_01180 or KPHM_05416 or KPHM_03897 | -
Glucose transport via diffusion (extracellular to periplasm) | D-Glucose [extracellular space] ⇌ D-Glucose [periplasm] | several | - | KPHM_01350 or KPHM_01180 or KPHM_05416 or KPHM_03897 | -
L-glutamine transport via diffusion (extracellular to periplasm) | L-Glutamine [extracellular space] ⇌ L-Glutamine [periplasm] | several | - | KPHM_01350 or KPHM_01180 or KPHM_05416 or KPHM_03897 | -
L-glutamate transport via diffusion (extracellular to periplasm) | L-Glutamate [extracellular space] ⇌ L-Glutamate [periplasm] | several | - | KPHM_01350 or KPHM_01180 or KPHM_05416 or KPHM_03897 | -
Glyceraldehyde transport via diffusion (extracellular to periplasm) | D-Glyceraldehyde [extracellular space] ⇌ D-Glyceraldehyde [periplasm] | several | - | KPHM_01350 or KPHM_01180 or KPHM_05416 or KPHM_03897 | -
Glycine betaine transport via diffusion (extracellular to periplasm) | Glycine betaine [extracellular space] ⇌ Glycine betaine [periplasm] | several | - | KPHM_01350 or KPHM_01180 or KPHM_05416 or KPHM_03897 | -
Glycerol-2-phosphate transport via diffusion (extracellular to periplasm) | Glycerol 2-phosphate [extracellular space] ⇌ Glycerol 2-phosphate [periplasm] | several | - | KPHM_01350 or KPHM_01180 or KPHM_05416 or KPHM_03897 | -